One subsystem of Pseudomonas_fluorescens_Pf-5_SEED_model (yw595/SEED), a genome-scale metabolic model of Pseudomonas fluorescens: 33 reactions and 36 genes.
The model file names no subsystems; reactions are grouped by the subsystem or pathway that their identifiers have in BiGG, VMH, KEGG or MetaCyc, so a group may be only a fragment of its pathway.

1. (3R)-3-Hydroxybutanoyl-[acyl-carrier-protein] hydro-lyase, EC 2.3.1.85
   (R)-3-Hydroxydecanoyl-[acyl-carrier protein] <-> H2O + (2E)-Decenoyl-[acp]  (cytosol)
   Genes: (peg.1776) or (peg.1219)

2. Decanoyl-[acyl-carrier protein]:malonyl-CoA, EC 1.3.1.9
   NADH + H+ + (2E)-Decenoyl-[acp] -> NAD + Decanoyl-ACP  (cytosol)
   Genes: peg.3374

3. Decanoyl-[acyl-carrier protein]:malonyl-[acyl-carrier-protein], EC 2.3.1.41
   H+ + Decanoyl-ACP + Malonyl-acyl-carrierprotein- -> CO2 + 3-oxododecanoyl-acp + ACP  (cytosol)
   Genes: (peg.1567 and peg.1832) or (peg.1665 and peg.1832) or (peg.1697 and peg.1832) or (peg.1775)

4. (3R)-3-Hydroxydodecanoyl-[acyl-carrier-protein]:NADP+ oxidoreductase, EC 1.1.1.100
   NADP + D-3-Hydroxydodecanoyl-[acp] <-> NADPH + H+ + 3-oxododecanoyl-acp  (cytosol)
   Genes: (peg.726) or (peg.2997) or (peg.4956) or (peg.3288) or (peg.1830) or (peg.1398)

5. acetyl-CoA:[acyl-carrier-protein] S-acetyltransferase, EC 2.3.1.180
   Acetyl-CoA + ACP <-> CoA + Acetyl-ACP  (cytosol)
   Genes: (peg.1567 and peg.1832) or (peg.1665 and peg.1832) or (peg.1697 and peg.1832)

6. Acyl-[acyl-carrier-protein]:malonyl-[acyl-carrier-protein], EC 2.3.1.41
   H+ + Malonyl-acyl-carrierprotein- + Acetyl-ACP -> CO2 + Acetoacetyl-ACP + ACP  (cytosol)
   Genes: (peg.1567 and peg.1832) or (peg.1665 and peg.1832) or (peg.1697 and peg.1832) or (peg.1775)

7. (3R)-3-Hydroxybutanoyl-[acyl-carrier protein]:NADP+ oxidoreductase, EC 1.1.1.100
   NADP + (R)-3-Hydroxybutanoyl-[acyl-carrier protein] <-> NADPH + H+ + Acetoacetyl-ACP  (cytosol)
   Genes: (peg.726) or (peg.2997) or (peg.4956) or (peg.3288) or (peg.1830) or (peg.1398)

8. hexadecanoyl-ACP:[acyl-carrier-protein] transferase, EC 2.3.1.2
   CoA + hexadecanoyl-acp <-> Palmitoyl-CoA + ACP  (cytosol)
   Genes: (peg.3057) or (peg.3054) or (peg.3052) or (peg.3055) or (peg.1829) or (peg.3051)

9. malonyl-ACP:[acyl-carrier-protein] transferase, EC 2.3.1.39
   Malonyl-CoA + ACP <-> CoA + Malonyl-acyl-carrierprotein-  (cytosol)
   Genes: (peg.3057) or (peg.3054) or (peg.3052) or (peg.3055) or (peg.1829) or (peg.3051)

10. butyryl-[acyl-carrier protein]:malonyl-[acyl-carrier-protein], EC 2.3.1.41
   H+ + Butyryl-ACP + Malonyl-acyl-carrierprotein- -> CO2 + 3-Oxohexanoyl-[acp] + ACP  (cytosol)
   Genes: (peg.1567 and peg.1832) or (peg.1665 and peg.1832) or (peg.1697 and peg.1832) or (peg.1775)

11. (3R)-3-Hydroxyhexanoyl-[acyl-carrier-protein]:NADP+ oxidoreductase, EC 1.1.1.100
   NADP + D-3-Hydroxyhexanoyl-[acp] <-> NADPH + H+ + 3-Oxohexanoyl-[acp]  (cytosol)
   Genes: (peg.726) or (peg.2997) or (peg.4956) or (peg.3288) or (peg.1830) or (peg.1398)

12. Tetradecanoyl-[acyl-carrier protein]:malonyl-[acyl-carrier-protein], EC 2.3.1.41
   H+ + Myristoyl-ACP + Malonyl-acyl-carrierprotein- -> CO2 + 3-oxohexadecanoyl-acp + ACP  (cytosol)
   Genes: (peg.1567 and peg.1832) or (peg.1665 and peg.1832) or (peg.1697 and peg.1832) or (peg.1775)

13. (3R)-3-Hydroxypalmitoyl-[acyl-carrier-protein]:NADP+ oxidoreductase, EC 1.1.1.100
   NADP + R-3-hydroxypalmitoyl-acyl-carrierprotein- <-> NADPH + H+ + 3-oxohexadecanoyl-acp  (cytosol)
   Genes: (peg.726) or (peg.2997) or (peg.4956) or (peg.3288) or (peg.1830) or (peg.1398)

14. hexanoyl-[acyl-carrier protein]:malonyl-[acyl-carrier-protein], EC 2.3.1.41
   H+ + Hexanoyl-ACP + Malonyl-acyl-carrierprotein- -> CO2 + 3-oxooctanoyl-acp + ACP  (cytosol)
   Genes: (peg.1567 and peg.1832) or (peg.1665 and peg.1832) or (peg.1697 and peg.1832) or (peg.1775)

15. (3R)-3-Hydroxyoctanoyl-[acyl-carrier-protein]:NADP+ oxidoreductase, EC 1.1.1.100
   NADP + (R)-3-Hydroxyoctanoyl-[acyl-carrier protein] <-> NADPH + H+ + 3-oxooctanoyl-acp  (cytosol)
   Genes: (peg.726) or (peg.2997) or (peg.4956) or (peg.3288) or (peg.1830) or (peg.1398)

16. dodecanoyl-[acyl-carrier-protein]:malonyl-[acyl-carrier-protein], EC 2.3.1.41
   H+ + Dodecanoyl-ACP + Malonyl-acyl-carrierprotein- -> CO2 + 3-oxotetradecanoyl-acp + ACP  (cytosol)
   Genes: (peg.1567 and peg.1832) or (peg.1665 and peg.1832) or (peg.1697 and peg.1832) or (peg.1775)

17. (3R)-3-Hydroxytetradecanoyl-[acyl-carrier-protein]:NADP+, EC 1.1.1.100
   NADP + HMA <-> NADPH + H+ + 3-oxotetradecanoyl-acp  (cytosol)
   Genes: (peg.726) or (peg.2997) or (peg.4956) or (peg.3288) or (peg.1830) or (peg.1398)

18. Octanoyl-[acyl-carrier protein]:malonyl-[acyl-carrier-protein], EC 2.3.1.41
   H+ + Octanoyl-ACP + Malonyl-acyl-carrierprotein- -> CO2 + 3-oxodecanoyl-acp + ACP  (cytosol)
   Genes: (peg.1567 and peg.1832) or (peg.1665 and peg.1832) or (peg.1697 and peg.1832) or (peg.1775)

19. (3R)-3-Hydroxydecanoyl-[acyl-carrier-protein]:NADP+ oxidoreductase, EC 1.1.1.100
   NADP + (R)-3-Hydroxydecanoyl-[acyl-carrier protein] <-> NADPH + H+ + 3-oxodecanoyl-acp  (cytosol)
   Genes: (peg.726) or (peg.2997) or (peg.4956) or (peg.3288) or (peg.1830) or (peg.1398)

20. (3R)-3-Hydroxybutanoyl-[acyl-carrier-protein] hydro-lyase, EC 2.3.1.85
   D-3-Hydroxyhexanoyl-[acp] <-> H2O + (2E)-Hexenoyl-[acp]  (cytosol)
   Genes: (peg.1776) or (peg.1219)

21. Hexanoyl-[acyl-carrier protein]:malonyl-CoA, EC 1.3.1.9
   NADH + H+ + (2E)-Hexenoyl-[acp] -> NAD + Hexanoyl-ACP  (cytosol)
   Genes: peg.3374

22. Acetyl-CoA:carbon-dioxide ligase (ADP-forming), EC 6.4.1.2
   ATP + Acetyl-CoA + H2CO3 <-> ADP + Phosphate + H+ + Malonyl-CoA  (cytosol)
   Genes: (peg.4652 and peg.4653) or (peg.4857) or (peg.3088)

23. (3R)-3-Hydroxypalmitoyl-[acyl-carrier-protein] hydro-lyase, EC 2.3.1.85
   HMA <-> H2O + (2E)-Tetradecenoyl-[acp]  (cytosol)
   Genes: (peg.1776) or (peg.1219)

24. Tetradecanoyl-[acyl-carrier protein]:malonyl-CoA, EC 1.3.1.9
   NADH + H+ + (2E)-Tetradecenoyl-[acp] -> NAD + Myristoyl-ACP  (cytosol)
   Genes: peg.3374

25. (3R)-3-Hydroxybutanoyl-[acyl-carrier-protein] hydro-lyase, EC 2.3.1.85
   (R)-3-Hydroxyoctanoyl-[acyl-carrier protein] <-> H2O + (2E)-Octenoyl-[acp]  (cytosol)
   Genes: (peg.1776) or (peg.1219)

26. Octanoyl-[acyl-carrier protein]:malonyl-CoA, EC 1.3.1.9
   NADH + H+ + (2E)-Octenoyl-[acp] -> NAD + Octanoyl-ACP  (cytosol)
   Genes: peg.3374

27. Palmitate:CoA ligase (AMP-forming), EC 6.2.1.3
   ATP + CoA + H+ + Palmitate -> PPi + AMP + Palmitoyl-CoA  (cytosol)
   Genes: (peg.267) or (peg.2667) or (peg.4450) or (peg.2848) or (peg.1783) or (peg.4702 and peg.4704) or (peg.3000) or (peg.3606) or (peg.3087) or (peg.4031) or (peg.1505)

28. (3R)-3-Hydroxypalmitoyl-[acyl-carrier-protein] hydro-lyase, EC 2.3.1.85
   R-3-hydroxypalmitoyl-acyl-carrierprotein- <-> H2O + (2E)-Hexadecenoyl-[acp]  (cytosol)
   Genes: (peg.1776) or (peg.1219)

29. Hexadecanoyl-[acyl-carrier protein]:malonyl-CoA, EC 1.3.1.9
   NADH + H+ + (2E)-Hexadecenoyl-[acp] -> NAD + hexadecanoyl-acp  (cytosol)
   Genes: peg.3374

30. (3R)-3-Hydroxybutanoyl-[acyl-carrier-protein] hydro-lyase, EC 4.2.1.58
   (R)-3-Hydroxybutanoyl-[acyl-carrier protein] <-> H2O + But-2-enoyl-[acyl-carrier protein]  (cytosol)
   Genes: (peg.1776) or (peg.1219)

31. Butyryl-[acyl-carrier protein]:malonyl-CoA, EC 1.3.1.9
   NADH + H+ + But-2-enoyl-[acyl-carrier protein] -> NAD + Butyryl-ACP  (cytosol)
   Genes: peg.3374

32. (3R)-3-Hydroxybutanoyl-[acyl-carrier-protein] hydro-lyase, EC 2.3.1.85
   D-3-Hydroxydodecanoyl-[acp] <-> H2O + (2E)-Dodecenoyl-[acp]  (cytosol)
   Genes: (peg.1776) or (peg.1219)

33. Dodecanoyl-[acyl-carrier protein]:malonyl-CoA, EC 1.3.1.9
   NADH + H+ + (2E)-Dodecenoyl-[acp] -> NAD + Dodecanoyl-ACP  (cytosol)
   Genes: peg.3374

Subsystem: Fatty acid biosynthesis